A KEGG organism pathway
Organism: Candidatus Fluviicola riflensis (Prokaryotes > Bacteria > Bacteroidota > Fluviicola) (part 1 of 6)
Genes are placed on KEGG's reference pathway by orthology. The organism may not use every step.

Reaction sequence 1:
(1) Acetyl-[acyl-carrier protein] + Malonyl-[acyl-carrier protein] <=> Acetoacetyl-[acp]. Acetyl-[acyl-carrier protein] + Malonyl-[acyl-carrier protein] <=> Acetoacetyl-[acp] + CO2 + Acyl-carrier protein (R04355, EC 2.3.1.179). Catalysed by 3-oxoacyl-[acyl-carrier-protein] synthase II: fabF (CHH17_00305), fabF (CHH17_01515), fabF (CHH17_12265).
(2) Acetoacetyl-[acp] <=> (3R)-3-Hydroxybutanoyl-[acyl-carrier protein]. (3R)-3-Hydroxybutanoyl-[acyl-carrier protein] + NADP+ <=> Acetoacetyl-[acp] + NADPH + H+ (R04533, EC 1.1.1.100). Catalysed by 3-oxoacyl-[acyl-carrier protein] reductase: CHH17_01205, CHH17_05860, fabG (CHH17_08130).
(3) (3R)-3-Hydroxybutanoyl-[acyl-carrier protein] <=> But-2-enoyl-[acyl-carrier protein]. (3R)-3-Hydroxybutanoyl-[acyl-carrier protein] <=> But-2-enoyl-[acyl-carrier protein] + H2O (R04428, EC 4.2.1.59). Catalysed by UDP-3-O-[3-hydroxymyristoyl] N-acetylglucosamine deacetylase / 3-hydroxyacyl-[acyl-carrier-protein] dehydratase: CHH17_11985.
(4) But-2-enoyl-[acyl-carrier protein] <=> Butyryl-[acp]. Butyryl-[acp] + NAD+ <=> But-2-enoyl-[acyl-carrier protein] + NADH + H+ (R04429, EC 1.3.1.9). Catalysed by enoyl-[acyl-carrier protein] reductase I: CHH17_10890; enoyl-[acyl-carrier protein] reductase II: CHH17_12480. Alternatively: Butyryl-[acp] + NADP+ <=> But-2-enoyl-[acyl-carrier protein] + NADPH + H+ (R04430, EC 1.3.1.10). Catalysed by enoyl-[acyl-carrier protein] reductase I: CHH17_10890.
(5) Butyryl-[acp] + Malonyl-[acyl-carrier protein] <=> 3-Oxohexanoyl-[acp]. Butyryl-[acp] + Malonyl-[acyl-carrier protein] <=> 3-Oxohexanoyl-[acp] + CO2 + Acyl-carrier protein (R04952, EC 2.3.1.179). Catalysed by 3-oxoacyl-[acyl-carrier-protein] synthase II: fabF.
(6) 3-Oxohexanoyl-[acp] <=> (3R)-3-Hydroxyhexanoyl-[acyl-carrier protein]. (3R)-3-Hydroxyhexanoyl-[acyl-carrier protein] + NADP+ <=> 3-Oxohexanoyl-[acp] + NADPH + H+ (R04953, EC 1.1.1.100). Catalysed by 3-oxoacyl-[acyl-carrier protein] reductase: CHH17_01205, CHH17_05860, fabG.
(7) (3R)-3-Hydroxyhexanoyl-[acyl-carrier protein] <=> trans-Hex-2-enoyl-[acp]. (3R)-3-Hydroxyhexanoyl-[acyl-carrier protein] <=> trans-Hex-2-enoyl-[acp] + H2O (R04954, EC 4.2.1.59). Catalysed by UDP-3-O-[3-hydroxymyristoyl] N-acetylglucosamine deacetylase / 3-hydroxyacyl-[acyl-carrier-protein] dehydratase: CHH17_11985.
(8) trans-Hex-2-enoyl-[acp] <=> Hexanoyl-[acp]. Hexanoyl-[acp] + NAD+ <=> trans-Hex-2-enoyl-[acp] + NADH + H+ (R04955, EC 1.3.1.9). Catalysed by enoyl-[acyl-carrier protein] reductase I: CHH17_10890; enoyl-[acyl-carrier protein] reductase II: CHH17_12480. Alternatively: Hexanoyl-[acp] + NADP+ <=> trans-Hex-2-enoyl-[acp] + NADPH + H+ (R04956, EC 1.3.1.10). Catalysed by enoyl-[acyl-carrier protein] reductase I: CHH17_10890.
(9) Hexanoyl-[acp] + Malonyl-[acyl-carrier protein] <=> 3-Oxooctanoyl-[acp]. Hexanoyl-[acp] + Malonyl-[acyl-carrier protein] <=> 3-Oxooctanoyl-[acp] + CO2 + Acyl-carrier protein (R04957, EC 2.3.1.179). Catalysed by 3-oxoacyl-[acyl-carrier-protein] synthase II: fabF.
(10) 3-Oxooctanoyl-[acp] <=> (3R)-3-Hydroxyoctanoyl-[acyl-carrier protein]. (3R)-3-Hydroxyoctanoyl-[acyl-carrier protein] + NADP+ <=> 3-Oxooctanoyl-[acp] + NADPH + H+ (R04536, EC 1.1.1.100). Catalysed by 3-oxoacyl-[acyl-carrier protein] reductase: CHH17_01205, CHH17_05860, fabG.
(11) (3R)-3-Hydroxyoctanoyl-[acyl-carrier protein] <=> trans-Oct-2-enoyl-[acp]. (3R)-3-Hydroxyoctanoyl-[acyl-carrier protein] <=> trans-Oct-2-enoyl-[acp] + H2O (R04537, EC 4.2.1.59). Catalysed by UDP-3-O-[3-hydroxymyristoyl] N-acetylglucosamine deacetylase / 3-hydroxyacyl-[acyl-carrier-protein] dehydratase: CHH17_11985.
(12) trans-Oct-2-enoyl-[acp] <=> Octanoyl-[acp]. Octanoyl-[acp] + NAD+ <=> trans-Oct-2-enoyl-[acp] + NADH + H+ (R04958, EC 1.3.1.9). Catalysed by enoyl-[acyl-carrier protein] reductase I: CHH17_10890; enoyl-[acyl-carrier protein] reductase II: CHH17_12480. Alternatively: Octanoyl-[acp] + NADP+ <=> trans-Oct-2-enoyl-[acp] + NADPH + H+ (R04959, EC 1.3.1.10). Catalysed by enoyl-[acyl-carrier protein] reductase I: CHH17_10890.
(13) Octanoyl-[acp] + Malonyl-[acyl-carrier protein] <=> 3-Oxodecanoyl-[acp]. Octanoyl-[acp] + Malonyl-[acyl-carrier protein] <=> 3-Oxodecanoyl-[acp] + CO2 + Acyl-carrier protein (R04960, EC 2.3.1.179). Catalysed by 3-oxoacyl-[acyl-carrier-protein] synthase II: fabF.
(14) 3-Oxodecanoyl-[acp] <=> (3R)-3-Hydroxydecanoyl-[acyl-carrier protein]. (3R)-3-Hydroxydecanoyl-[acyl-carrier protein] + NADP+ <=> 3-Oxodecanoyl-[acp] + NADPH (R04534, EC 1.1.1.100). Catalysed by 3-oxoacyl-[acyl-carrier protein] reductase: CHH17_01205, CHH17_05860, fabG.
(15) (3R)-3-Hydroxydecanoyl-[acyl-carrier protein] <=> trans-Dec-2-enoyl-[acp]. (3R)-3-Hydroxydecanoyl-[acyl-carrier protein] <=> trans-Dec-2-enoyl-[acp] + H2O (R04535, EC 4.2.1.59). Catalysed by UDP-3-O-[3-hydroxymyristoyl] N-acetylglucosamine deacetylase / 3-hydroxyacyl-[acyl-carrier-protein] dehydratase: CHH17_11985.
(16) trans-Dec-2-enoyl-[acp] <=> Decanoyl-[acp]. Decanoyl-[acp] + NAD+ <=> trans-Dec-2-enoyl-[acp] + NADH + H+ (R04961, EC 1.3.1.9). Catalysed by enoyl-[acyl-carrier protein] reductase I: CHH17_10890; enoyl-[acyl-carrier protein] reductase II: CHH17_12480. Alternatively: Decanoyl-[acp] + NADP+ <=> trans-Dec-2-enoyl-[acp] + NADPH + H+ (R04962, EC 1.3.1.10). Catalysed by enoyl-[acyl-carrier protein] reductase I: CHH17_10890.
(17) Decanoyl-[acp] + Malonyl-[acyl-carrier protein] <=> 3-Oxododecanoyl-[acp]. Decanoyl-[acp] + Malonyl-[acyl-carrier protein] <=> 3-Oxododecanoyl-[acp] + CO2 + Acyl-carrier protein (R04963, EC 2.3.1.179). Catalysed by 3-oxoacyl-[acyl-carrier-protein] synthase II: fabF.
(18) 3-Oxododecanoyl-[acp] <=> (3R)-3-Hydroxydodecanoyl-[acyl-carrier protein]. (3R)-3-Hydroxydodecanoyl-[acyl-carrier protein] + NADP+ <=> 3-Oxododecanoyl-[acp] + NADPH + H+ (R04964, EC 1.1.1.100). Catalysed by 3-oxoacyl-[acyl-carrier protein] reductase: CHH17_01205, CHH17_05860, fabG.
(19) (3R)-3-Hydroxydodecanoyl-[acyl-carrier protein] <=> trans-Dodec-2-enoyl-[acp]. (3R)-3-Hydroxydodecanoyl-[acyl-carrier protein] <=> trans-Dodec-2-enoyl-[acp] + H2O (R04965, EC 4.2.1.59). Catalysed by UDP-3-O-[3-hydroxymyristoyl] N-acetylglucosamine deacetylase / 3-hydroxyacyl-[acyl-carrier-protein] dehydratase: CHH17_11985.
(20) trans-Dodec-2-enoyl-[acp] <=> Dodecanoyl-[acyl-carrier protein]. Dodecanoyl-[acyl-carrier protein] + NAD+ <=> trans-Dodec-2-enoyl-[acp] + NADH + H+ (R04724, EC 1.3.1.9). Catalysed by enoyl-[acyl-carrier protein] reductase I: CHH17_10890; enoyl-[acyl-carrier protein] reductase II: CHH17_12480. Alternatively: Dodecanoyl-[acyl-carrier protein] + NADP+ <=> trans-Dodec-2-enoyl-[acp] + NADPH + H+ (R04725, EC 1.3.1.10). Catalysed by enoyl-[acyl-carrier protein] reductase I: CHH17_10890.
(21) Dodecanoyl-[acyl-carrier protein] + Malonyl-[acyl-carrier protein] <=> 3-Oxotetradecanoyl-[acp]. Dodecanoyl-[acyl-carrier protein] + Malonyl-[acyl-carrier protein] <=> 3-Oxotetradecanoyl-[acp] + CO2 + Acyl-carrier protein (R04726, EC 2.3.1.179). Catalysed by 3-oxoacyl-[acyl-carrier-protein] synthase II: fabF.
(22) 3-Oxotetradecanoyl-[acp] <=> (3R)-3-Hydroxytetradecanoyl-[acyl-carrier protein]. (3R)-3-Hydroxytetradecanoyl-[acyl-carrier protein] + NADP+ <=> 3-Oxotetradecanoyl-[acp] + NADPH + H+ (R04566, EC 1.1.1.100). Catalysed by 3-oxoacyl-[acyl-carrier protein] reductase: CHH17_01205, CHH17_05860, fabG.
(23) (3R)-3-Hydroxytetradecanoyl-[acyl-carrier protein] <=> trans-Tetradec-2-enoyl-[acp]. (3R)-3-Hydroxytetradecanoyl-[acyl-carrier protein] <=> trans-Tetradec-2-enoyl-[acp] + H2O (R04568, EC 4.2.1.59). Catalysed by UDP-3-O-[3-hydroxymyristoyl] N-acetylglucosamine deacetylase / 3-hydroxyacyl-[acyl-carrier-protein] dehydratase: CHH17_11985.
(24) trans-Tetradec-2-enoyl-[acp] <=> Tetradecanoyl-[acp]. Tetradecanoyl-[acp] + NAD+ <=> trans-Tetradec-2-enoyl-[acp] + NADH + H+ (R04966, EC 1.3.1.9). Catalysed by enoyl-[acyl-carrier protein] reductase I: CHH17_10890; enoyl-[acyl-carrier protein] reductase II: CHH17_12480. Alternatively: Tetradecanoyl-[acp] + NADP+ <=> trans-Tetradec-2-enoyl-[acp] + NADPH + H+ (R04967, EC 1.3.1.10). Catalysed by enoyl-[acyl-carrier protein] reductase I: CHH17_10890.
(25) Tetradecanoyl-[acp] + Malonyl-[acyl-carrier protein] <=> 3-Oxohexadecanoyl-[acp]. Tetradecanoyl-[acp] + Malonyl-[acyl-carrier protein] <=> 3-Oxohexadecanoyl-[acp] + CO2 + Acyl-carrier protein (R04968, EC 2.3.1.179). Catalysed by 3-oxoacyl-[acyl-carrier-protein] synthase II: fabF.
(26) 3-Oxohexadecanoyl-[acp] <=> (3R)-3-Hydroxypalmitoyl-[acyl-carrier protein]. (3R)-3-Hydroxypalmitoyl-[acyl-carrier protein] + NADP+ <=> 3-Oxohexadecanoyl-[acp] + NADPH + H+ (R04543, EC 1.1.1.100). Catalysed by 3-oxoacyl-[acyl-carrier protein] reductase: CHH17_01205, CHH17_05860, fabG.
(27) (3R)-3-Hydroxypalmitoyl-[acyl-carrier protein] <=> trans-Hexadec-2-enoyl-[acp]. (3R)-3-Hydroxypalmitoyl-[acyl-carrier protein] <=> trans-Hexadec-2-enoyl-[acp] + H2O (R04544, EC 4.2.1.59). Catalysed by UDP-3-O-[3-hydroxymyristoyl] N-acetylglucosamine deacetylase / 3-hydroxyacyl-[acyl-carrier-protein] dehydratase: CHH17_11985.
(28) trans-Hexadec-2-enoyl-[acp] <=> Hexadecanoyl-[acp]. Hexadecanoyl-[acp] + NAD+ <=> trans-Hexadec-2-enoyl-[acp] + NADH + H+ (R04969, EC 1.3.1.9). Catalysed by enoyl-[acyl-carrier protein] reductase I: CHH17_10890; enoyl-[acyl-carrier protein] reductase II: CHH17_12480. Alternatively: Hexadecanoyl-[acp] + NADP+ <=> trans-Hexadec-2-enoyl-[acp] + NADPH + H+ (R04970, EC 1.3.1.10). Catalysed by enoyl-[acyl-carrier protein] reductase I: CHH17_10890.

Reaction sequence 2:
(1) 5-Phospho-alpha-D-ribose 1-diphosphate + L-Glutamine <=> 5-Phosphoribosylamine. 5-Phosphoribosylamine + Diphosphate + L-Glutamate <=> L-Glutamine + 5-Phospho-alpha-D-ribose 1-diphosphate + H2O (R01072, EC 2.4.2.14). Catalysed by amidophosphoribosyltransferase: CHH17_01155.
(2) 5-Phosphoribosylamine <=> 5'-Phosphoribosylglycinamide. ATP + 5-Phosphoribosylamine + Glycine <=> ADP + Orthophosphate + 5'-Phosphoribosylglycinamide (R04144, EC 6.3.4.13). Catalysed by phosphoribosylamine---glycine ligase: CHH17_00145.
(3) 5'-Phosphoribosylglycinamide <=> 5'-Phosphoribosyl-N-formylglycinamide. 10-Formyltetrahydrofolate + 5'-Phosphoribosylglycinamide <=> Tetrahydrofolate + 5'-Phosphoribosyl-N-formylglycinamide (R04325, EC 2.1.2.2). Catalysed by phosphoribosylglycinamide formyltransferase 1: CHH17_00295. Alternatively: Formate + ATP + 5'-Phosphoribosylglycinamide <=> ADP + Orthophosphate + 5'-Phosphoribosyl-N-formylglycinamide (R06974, EC 6.3.1.21). Catalysed by phosphoribosylglycinamide formyltransferase 2: CHH17_16335.
(4) 5'-Phosphoribosyl-N-formylglycinamide <=> 2-(Formamido)-N1-(5'-phosphoribosyl)acetamidine. ATP + 5'-Phosphoribosyl-N-formylglycinamide + L-Glutamine + H2O <=> ADP + Orthophosphate + 2-(Formamido)-N1-(5'-phosphoribosyl)acetamidine + L-Glutamate (R04463, EC 6.3.5.3). Catalysed by phosphoribosylformylglycinamidine synthase subunit PurS: purS (CHH17_03155); phosphoribosylformylglycinamidine synthase subunit PurQ / glutaminase: CHH17_00140; phosphoribosylformylglycinamidine synthase subunit PurL: CHH17_13710.
(5) 2-(Formamido)-N1-(5'-phosphoribosyl)acetamidine <=> Aminoimidazole ribotide. ATP + 2-(Formamido)-N1-(5'-phosphoribosyl)acetamidine <=> ADP + Orthophosphate + Aminoimidazole ribotide (R04208, EC 6.3.3.1). Catalysed by phosphoribosylformylglycinamidine cyclo-ligase: CHH17_01640.
(6) Aminoimidazole ribotide <=> 5-Carboxyamino-1-(5-phospho-D-ribosyl)imidazole. ATP + Aminoimidazole ribotide + HCO3- <=> ADP + Orthophosphate + 5-Carboxyamino-1-(5-phospho-D-ribosyl)imidazole (R07404, EC 6.3.4.18). Catalysed by 5-(carboxyamino)imidazole ribonucleotide synthase: CHH17_01270.
(7) 5-Carboxyamino-1-(5-phospho-D-ribosyl)imidazole <=> 1-(5-Phospho-D-ribosyl)-5-amino-4-imidazolecarboxylate (R07405, EC 5.4.99.18). Catalysed by 5-(carboxyamino)imidazole ribonucleotide mutase: purE (CHH17_01225).
(8) 1-(5-Phospho-D-ribosyl)-5-amino-4-imidazolecarboxylate <=> 1-(5'-Phosphoribosyl)-5-amino-4-(N-succinocarboxamide)-imidazole. ATP + 1-(5-Phospho-D-ribosyl)-5-amino-4-imidazolecarboxylate + L-Aspartate <=> ADP + Orthophosphate + 1-(5'-Phosphoribosyl)-5-amino-4-(N-succinocarboxamide)-imidazole (R04591, EC 6.3.2.6). Catalysed by phosphoribosylaminoimidazole-succinocarboxamide synthase: CHH17_03490.
(9) 1-(5'-Phosphoribosyl)-5-amino-4-(N-succinocarboxamide)-imidazole <=> 1-(5'-Phosphoribosyl)-5-amino-4-imidazolecarboxamide. 1-(5'-Phosphoribosyl)-5-amino-4-(N-succinocarboxamide)-imidazole <=> Fumarate + 1-(5'-Phosphoribosyl)-5-amino-4-imidazolecarboxamide (R04559, EC 4.3.2.2). Catalysed by adenylosuccinate lyase: CHH17_03030.
(10) 1-(5'-Phosphoribosyl)-5-amino-4-imidazolecarboxamide <=> 1-(5'-Phosphoribosyl)-5-formamido-4-imidazolecarboxamide. 10-Formyltetrahydrofolate + 1-(5'-Phosphoribosyl)-5-amino-4-imidazolecarboxamide <=> Tetrahydrofolate + 1-(5'-Phosphoribosyl)-5-formamido-4-imidazolecarboxamide (R04560, EC 2.1.2.3). Catalysed by phosphoribosylaminoimidazolecarboxamide formyltransferase / IMP cyclohydrolase: CHH17_00275.
(11) 1-(5'-Phosphoribosyl)-5-formamido-4-imidazolecarboxamide <=> IMP. IMP + H2O <=> 1-(5'-Phosphoribosyl)-5-formamido-4-imidazolecarboxamide (R01127, EC 3.5.4.10). Catalysed by phosphoribosylaminoimidazolecarboxamide formyltransferase / IMP cyclohydrolase: CHH17_00275.

Reaction sequence 3:
(1) Acetyl-CoA + Oxaloacetate <=> Citrate. Citrate + CoA <=> Acetyl-CoA + H2O + Oxaloacetate (R00351, EC 2.3.3.1). Catalysed by citrate synthase: CHH17_04985.
(2) Citrate <=> Isocitrate. Citrate <=> cis-Aconitate + H2O (R01325, EC 4.2.1.3). Catalysed by aconitate hydratase: CHH17_15500. Then: Isocitrate <=> cis-Aconitate + H2O (R01900, EC 4.2.1.3). Catalysed by aconitate hydratase: CHH17_15500. Alternatively: Citrate <=> Isocitrate (R01324, EC 4.2.1.3). Catalysed by aconitate hydratase: CHH17_15500.
(3) Isocitrate <=> 2-Oxoglutarate. Isocitrate + NADP+ <=> Oxalosuccinate + NADPH + H+ (R01899, EC 1.1.1.42). Catalysed by isocitrate dehydrogenase: CHH17_14040. Then: Oxalosuccinate <=> 2-Oxoglutarate + CO2 (R00268, EC 1.1.1.42). Catalysed by isocitrate dehydrogenase: CHH17_14040. Alternatively: Isocitrate + NADP+ <=> 2-Oxoglutarate + CO2 + NADPH + H+ (R00267, EC 1.1.1.42). Catalysed by isocitrate dehydrogenase: CHH17_14040.
(4) 2-Oxoglutarate + Enzyme N6-(lipoyl)lysine => [Dihydrolipoyllysine-residue succinyltransferase] S-succinyldihydrolipoyllysine. 2-Oxoglutarate + Thiamin diphosphate <=> 3-Carboxy-1-hydroxypropyl-ThPP + CO2 (R00621, EC 1.2.4.2). Catalysed by 2-oxoglutarate dehydrogenase E1 component: CHH17_17575. Then: 3-Carboxy-1-hydroxypropyl-ThPP + Enzyme N6-(lipoyl)lysine <=> [Dihydrolipoyllysine-residue succinyltransferase] S-succinyldihydrolipoyllysine + Thiamin diphosphate (R03316, EC 1.2.4.2). Catalysed by 2-oxoglutarate dehydrogenase E1 component: CHH17_17575. Alternatively: 2-Oxoglutarate + Enzyme N6-(lipoyl)lysine <=> [Dihydrolipoyllysine-residue succinyltransferase] S-succinyldihydrolipoyllysine + CO2 (R01700, EC 1.2.4.2). Catalysed by 2-oxoglutarate dehydrogenase E1 component: CHH17_17575.
(5) [Dihydrolipoyllysine-residue succinyltransferase] S-succinyldihydrolipoyllysine => Succinyl-CoA + Enzyme N6-(dihydrolipoyl)lysine. Succinyl-CoA + Enzyme N6-(dihydrolipoyl)lysine <=> CoA + [Dihydrolipoyllysine-residue succinyltransferase] S-succinyldihydrolipoyllysine (R02570, EC 2.3.1.61). Catalysed by 2-oxoglutarate dehydrogenase E2 component (dihydrolipoamide succinyltransferase): CHH17_04635, CHH17_17570.
(6) Enzyme N6-(dihydrolipoyl)lysine <=> Enzyme N6-(lipoyl)lysine. Enzyme N6-(dihydrolipoyl)lysine + NAD+ <=> Enzyme N6-(lipoyl)lysine + NADH + H+ (R07618, EC 1.8.1.4). Catalysed by dihydrolipoyl dehydrogenase: lpdA (CHH17_02600), lpdA (CHH17_05040), CHH17_09695.
(7) Succinyl-CoA <=> Succinate. ATP + Succinate + CoA <=> ADP + Orthophosphate + Succinyl-CoA (R00405, EC 6.2.1.5). Catalysed by succinyl-CoA synthetase alpha subunit: CHH17_07275; succinyl-CoA synthetase beta subunit: CHH17_13020.
(8) Succinate <=> Fumarate. Quinone + Succinate <=> Hydroquinone + Fumarate (R02164, EC 1.3.5.1). Catalysed by succinate dehydrogenase flavoprotein subunit: sdhA (CHH17_18415); succinate dehydrogenase iron-sulfur subunit: CHH17_18410; succinate dehydrogenase cytochrome b subunit: CHH17_18420.
(9) Fumarate <=> (S)-Malate. (S)-Malate <=> Fumarate + H2O (R01082, EC 4.2.1.2). Catalysed by fumarate hydratase, class I: CHH17_17805.
(10) (S)-Malate <=> Oxaloacetate. (S)-Malate + NAD+ <=> Oxaloacetate + NADH + H+ (R00342, EC 1.1.1.37). Catalysed by malate dehydrogenase: mdh (CHH17_06380).

Reaction sequence 4:
(1) L-Glutamate <=> L-Glutamyl-tRNA(Glu). tRNA(Glu) + L-Glutamate + ATP <=> L-Glutamyl-tRNA(Glu) + Diphosphate + AMP (R05578, EC 6.1.1.17). Catalysed by glutamyl-tRNA synthetase: CHH17_18640.
(2) L-Glutamyl-tRNA(Glu) <=> (S)-4-Amino-5-oxopentanoate. L-Glutamyl-tRNA(Glu) + NADPH + H+ <=> (S)-4-Amino-5-oxopentanoate + tRNA(Glu) + NADP+ (R04109, EC 1.2.1.70). Catalysed by glutamyl-tRNA reductase: hemA (CHH17_17325).
(3) (S)-4-Amino-5-oxopentanoate <=> 5-Aminolevulinate. 5-Aminolevulinate <=> (S)-4-Amino-5-oxopentanoate (R02272, EC 5.4.3.8). Catalysed by glutamate-1-semialdehyde 2,1-aminomutase: CHH17_13935, hemL (CHH17_19245).
(4) 5-Aminolevulinate <=> Porphobilinogen. 2 5-Aminolevulinate <=> Porphobilinogen + 2 H2O (R00036, EC 4.2.1.24). Catalysed by porphobilinogen synthase: CHH17_08150.
(5) Porphobilinogen <=> Hydroxymethylbilane. 4 Porphobilinogen + H2O <=> Hydroxymethylbilane + 4 Ammonia (R00084, EC 2.5.1.61). Catalysed by hydroxymethylbilane synthase: CHH17_17330.
(6) Hydroxymethylbilane <=> Uroporphyrinogen III. Hydroxymethylbilane <=> Uroporphyrinogen III + H2O (R03165, EC 4.2.1.75). Catalysed by uroporphyrinogen-III synthase: CHH17_16815, CHH17_17335.
(7) Uroporphyrinogen III <=> Coproporphyrinogen III. Uroporphyrinogen III <=> Coproporphyrinogen III + 4 CO2 (R03197, EC 4.1.1.37). Catalysed by uroporphyrinogen decarboxylase: hemE (CHH17_11855).
(8) Coproporphyrinogen III <=> Protoporphyrinogen IX. Coproporphyrinogen III + Oxygen <=> Protoporphyrinogen IX + 2 CO2 + 2 H2O (R03220, EC 1.3.3.3). Catalysed by coproporphyrinogen III oxidase: CHH17_05285. Alternatively: Coproporphyrinogen III + 2 S-Adenosyl-L-methionine <=> Protoporphyrinogen IX + 2 CO2 + 2 L-Methionine + 2 5'-Deoxyadenosine (R06895, EC 1.3.98.3). Catalysed by oxygen-independent coproporphyrinogen III oxidase: hemN (CHH17_17145).
(9) Protoporphyrinogen IX <=> Protoporphyrin. Protoporphyrinogen IX + 3 Acceptor <=> Protoporphyrin + 3 Reduced acceptor (R12605, EC 1.3.99.-). Catalysed by protoporphyrinogen IX oxidase: CHH17_00615.
(10) Protoporphyrin <=> Heme. Protoporphyrin + Fe2+ <=> Heme + 2 H+ (R00310, EC 4.98.1.1). Catalysed by protoporphyrin/coproporphyrin ferrochelatase: CHH17_02595.

Reaction sequence 5:
(1) 5-Phospho-alpha-D-ribose 1-diphosphate <=> 1-(5-Phospho-D-ribosyl)-ATP. 1-(5-Phospho-D-ribosyl)-ATP + Diphosphate <=> ATP + 5-Phospho-alpha-D-ribose 1-diphosphate (R01071, EC 2.4.2.17). Catalysed by ATP phosphoribosyltransferase: CHH17_08165.
(2) 1-(5-Phospho-D-ribosyl)-ATP <=> Phosphoribosyl-AMP. 1-(5-Phospho-D-ribosyl)-ATP + H2O <=> Phosphoribosyl-AMP + Diphosphate (R04035, EC 3.6.1.31). Catalysed by phosphoribosyl-AMP cyclohydrolase / phosphoribosyl-ATP pyrophosphohydrolase: CHH17_08200.
(3) Phosphoribosyl-AMP <=> 5-(5-Phospho-D-ribosylaminoformimino)-1-(5-phosphoribosyl)-imidazole-4-carboxamide. Phosphoribosyl-AMP + H2O <=> 5-(5-Phospho-D-ribosylaminoformimino)-1-(5-phosphoribosyl)-imidazole-4-carboxamide (R04037, EC 3.5.4.19). Catalysed by phosphoribosyl-AMP cyclohydrolase / phosphoribosyl-ATP pyrophosphohydrolase: CHH17_08200.
(4) 5-(5-Phospho-D-ribosylaminoformimino)-1-(5-phosphoribosyl)-imidazole-4-carboxamide <=> N-(5'-Phospho-D-1'-ribulosylformimino)-5-amino-1-(5''-phospho-D-ribosyl)-4-imidazolecarboxamide (R04640, EC 5.3.1.16). Catalysed by phosphoribosylformimino-5-aminoimidazole carboxamide ribotide isomerase: CHH17_08190.
(5) N-(5'-Phospho-D-1'-ribulosylformimino)-5-amino-1-(5''-phospho-D-ribosyl)-4-imidazolecarboxamide <=> D-erythro-1-(Imidazol-4-yl)glycerol 3-phosphate. N-(5'-Phospho-D-1'-ribulosylformimino)-5-amino-1-(5''-phospho-D-ribosyl)-4-imidazolecarboxamide + L-Glutamine <=> D-erythro-1-(Imidazol-4-yl)glycerol 3-phosphate + 1-(5'-Phosphoribosyl)-5-amino-4-imidazolecarboxamide + L-Glutamate (R04558, EC 4.3.2.10). Catalysed by imidazole glycerol-phosphate synthase subunit HisF: CHH17_01930, CHH17_08195; imidazole glycerol-phosphate synthase subunit HisH: hisH (CHH17_01925), hisH (CHH17_08185).
(6) D-erythro-1-(Imidazol-4-yl)glycerol 3-phosphate <=> 3-(Imidazol-4-yl)-2-oxopropyl phosphate. D-erythro-1-(Imidazol-4-yl)glycerol 3-phosphate <=> 3-(Imidazol-4-yl)-2-oxopropyl phosphate + H2O (R03457, EC 4.2.1.19). Catalysed by imidazoleglycerol-phosphate dehydratase / histidinol-phosphatase: CHH17_08180.
(7) 3-(Imidazol-4-yl)-2-oxopropyl phosphate <=> L-Histidinol phosphate. L-Histidinol phosphate + 2-Oxoglutarate <=> 3-(Imidazol-4-yl)-2-oxopropyl phosphate + L-Glutamate (R03243, EC 2.6.1.9). Catalysed by histidinol-phosphate aminotransferase: hisC (CHH17_08175).
(8) L-Histidinol phosphate <=> L-Histidinol. L-Histidinol phosphate + H2O <=> L-Histidinol + Orthophosphate (R03013, EC 3.1.3.15). Catalysed by imidazoleglycerol-phosphate dehydratase / histidinol-phosphatase: CHH17_08180.
(9) L-Histidinol <=> L-Histidinal. L-Histidinol + NAD+ <=> L-Histidinal + NADH + H+ (R03012, EC 1.1.1.23). Catalysed by histidinol dehydrogenase: hisD (CHH17_08170).
(10) L-Histidinal <=> L-Histidine. L-Histidinal + H2O + NAD+ <=> L-Histidine + NADH + H+ (R01163, EC 1.1.1.23). Catalysed by histidinol dehydrogenase: hisD.

Reaction sequence 6:
(1) alpha-D-Glucose <=> alpha-D-Glucose 6-phosphate. ATP + alpha-D-Glucose <=> ADP + alpha-D-Glucose 6-phosphate (R01786, EC 2.7.1.2). Catalysed by glucokinase: CHH17_06465.
(2) alpha-D-Glucose 6-phosphate <=> D-Fructose 6-phosphate (R13199, EC 5.3.1.9). Catalysed by glucose/mannose-6-phosphate isomerase: CHH17_18765.
(3) D-Fructose 6-phosphate <=> D-Fructose 1,6-bisphosphate. ATP + D-Fructose 6-phosphate <=> ADP + D-Fructose 1,6-bisphosphate (R00756, EC 2.7.1.11). Catalysed by 6-phosphofructokinase 1: pfkA (CHH17_03305).
(4) D-Fructose 1,6-bisphosphate <=> Glycerone phosphate + D-Glyceraldehyde 3-phosphate (R01068, EC 4.1.2.13). Catalysed by fructose-bisphosphate aldolase, class II: CHH17_05740.
(5) Glycerone phosphate <=> D-Glyceraldehyde 3-phosphate. D-Glyceraldehyde 3-phosphate <=> Glycerone phosphate (R01015, EC 5.3.1.1). Catalysed by triosephosphate isomerase (TIM): CHH17_06530.
(6) D-Glyceraldehyde 3-phosphate <=> 3-Phospho-D-glyceroyl phosphate. D-Glyceraldehyde 3-phosphate + Orthophosphate + NAD+ <=> 3-Phospho-D-glyceroyl phosphate + NADH + H+ (R01061, EC 1.2.1.12). Catalysed by glyceraldehyde 3-phosphate dehydrogenase (phosphorylating): CHH17_08615, gap (CHH17_09480).
(7) 3-Phospho-D-glyceroyl phosphate <=> 3-Phospho-D-glycerate. ATP + 3-Phospho-D-glycerate <=> ADP + 3-Phospho-D-glyceroyl phosphate (R01512, EC 2.7.2.3). Catalysed by phosphoglycerate kinase: pgk (CHH17_18245).
(8) 3-Phospho-D-glycerate <=> 2-Phospho-D-glycerate. 2-Phospho-D-glycerate <=> 3-Phospho-D-glycerate (R01518, EC 5.4.2.12). Catalysed by 2,3-bisphosphoglycerate-independent phosphoglycerate mutase: CHH17_01145.
(9) 2-Phospho-D-glycerate <=> Phosphoenolpyruvate. 2-Phospho-D-glycerate <=> Phosphoenolpyruvate + H2O (R00658, EC 4.2.1.11). Catalysed by enolase 1/2/3: CHH17_14080.
(10) Phosphoenolpyruvate <=> Pyruvate. ATP + Pyruvate <=> ADP + Phosphoenolpyruvate (R00200, EC 2.7.1.40). Catalysed by pyruvate kinase: pyk (CHH17_00320).

Reaction sequence 7:
(1) D-Glyceraldehyde 3-phosphate + Pyruvate <=> 1-Deoxy-D-xylulose 5-phosphate. Pyruvate + D-Glyceraldehyde 3-phosphate <=> 1-Deoxy-D-xylulose 5-phosphate + CO2 (R05636, EC 2.2.1.7). Catalysed by 1-deoxy-D-xylulose-5-phosphate synthase: dxs (CHH17_00470).
(2) 1-Deoxy-D-xylulose 5-phosphate <=> 2-C-Methyl-D-erythritol 4-phosphate. 2-C-Methyl-D-erythritol 4-phosphate + NADP+ <=> 1-Deoxy-D-xylulose 5-phosphate + NADPH + H+ (R05688, EC 1.1.1.267). Catalysed by 1-deoxy-D-xylulose-5-phosphate reductoisomerase: CHH17_18910.
(3) 2-C-Methyl-D-erythritol 4-phosphate <=> 4-(Cytidine 5'-diphospho)-2-C-methyl-D-erythritol. 2-C-Methyl-D-erythritol 4-phosphate + CTP <=> 4-(Cytidine 5'-diphospho)-2-C-methyl-D-erythritol + Diphosphate (R05633, EC 2.7.7.60). Catalysed by 2-C-methyl-D-erythritol 4-phosphate cytidylyltransferase: CHH17_19310.
(4) 4-(Cytidine 5'-diphospho)-2-C-methyl-D-erythritol <=> 2-Phospho-4-(cytidine 5'-diphospho)-2-C-methyl-D-erythritol. 4-(Cytidine 5'-diphospho)-2-C-methyl-D-erythritol + ATP <=> 2-Phospho-4-(cytidine 5'-diphospho)-2-C-methyl-D-erythritol + ADP (R05634, EC 2.7.1.148). Catalysed by 4-diphosphocytidyl-2-C-methyl-D-erythritol kinase: CHH17_13200.
(5) 2-Phospho-4-(cytidine 5'-diphospho)-2-C-methyl-D-erythritol <=> 2-C-Methyl-D-erythritol 2,4-cyclodiphosphate. 2-Phospho-4-(cytidine 5'-diphospho)-2-C-methyl-D-erythritol <=> 2-C-Methyl-D-erythritol 2,4-cyclodiphosphate + CMP (R05637, EC 4.6.1.12). Catalysed by 2-C-methyl-D-erythritol 2,4-cyclodiphosphate synthase: CHH17_04105.
(6) 2-C-Methyl-D-erythritol 2,4-cyclodiphosphate <=> 1-Hydroxy-2-methyl-2-butenyl 4-diphosphate. 2-C-Methyl-D-erythritol 2,4-cyclodiphosphate + 2 Reduced ferredoxin <=> 1-Hydroxy-2-methyl-2-butenyl 4-diphosphate + H2O + 2 Oxidized ferredoxin (R08689, EC 1.17.7.1). Catalysed by (E)-4-hydroxy-3-methylbut-2-enyl-diphosphate synthase: ispG (CHH17_18610). Alternatively: 1-Hydroxy-2-methyl-2-butenyl 4-diphosphate + H2O + Oxidized flavodoxin <=> 2-C-Methyl-D-erythritol 2,4-cyclodiphosphate + Reduced flavodoxin (R10859, EC 1.17.7.3). Catalysed by (E)-4-hydroxy-3-methylbut-2-enyl-diphosphate synthase: ispG.
(7) 1-Hydroxy-2-methyl-2-butenyl 4-diphosphate <=> Isopentenyl diphosphate. 1-Hydroxy-2-methyl-2-butenyl 4-diphosphate + 2 Reduced ferredoxin + 2 H+ <=> Isopentenyl diphosphate + 2 Oxidized ferredoxin + H2O (R05884, EC 1.17.7.4). Catalysed by 4-hydroxy-3-methylbut-2-en-1-yl diphosphate reductase: CHH17_07020.
(8) Isopentenyl diphosphate <=> Dimethylallyl diphosphate (R01123, EC 5.3.3.2). Catalysed by isopentenyl-diphosphate Delta-isomerase: CHH17_15390.

Reaction sequence 8:
(1) ADP <=> dADP. dADP + Thioredoxin disulfide + H2O <=> Thioredoxin + ADP (R02017, EC 1.17.4.1). Catalysed by ribonucleoside-diphosphate reductase alpha chain: CHH17_19495; ribonucleoside-diphosphate reductase beta chain: CHH17_19500.
(2) dADP <=> dATP. ATP + dADP <=> ADP + dATP (R01137, EC 2.7.4.6). Catalysed by nucleoside-diphosphate kinase: CHH17_03820.
(3) New starting compound: GDP <=> dGDP. dGDP + Thioredoxin disulfide + H2O <=> GDP + Thioredoxin (R02019, EC 1.17.4.1). Catalysed by ribonucleoside-diphosphate reductase alpha chain: CHH17_19495; ribonucleoside-diphosphate reductase beta chain: CHH17_19500.
(4) dGDP <=> dGTP. ATP + dGDP <=> ADP + dGTP (R01857, EC 2.7.4.6). Catalysed by nucleoside-diphosphate kinase: CHH17_03820.
(5) New starting compound: CDP <=> dCDP. dCDP + Thioredoxin disulfide + H2O <=> Thioredoxin + CDP (R02024, EC 1.17.4.1). Catalysed by ribonucleoside-diphosphate reductase alpha chain: CHH17_19495; ribonucleoside-diphosphate reductase beta chain: CHH17_19500.
(6) dCDP <=> dCTP. ATP + dCDP <=> ADP + dCTP (R02326, EC 2.7.4.6). Catalysed by nucleoside-diphosphate kinase: CHH17_03820.
(7) New starting compound: UDP <=> dUDP. dUDP + Thioredoxin disulfide + H2O <=> Thioredoxin + UDP (R02018, EC 1.17.4.1). Catalysed by ribonucleoside-diphosphate reductase alpha chain: CHH17_19495; ribonucleoside-diphosphate reductase beta chain: CHH17_19500.
(8) dUDP <=> dUTP. ATP + dUDP <=> ADP + dUTP (R02331, EC 2.7.4.6). Catalysed by nucleoside-diphosphate kinase: CHH17_03820.

Reaction sequence 9:
(1) Oxaloacetate <=> Phosphoenolpyruvate. ATP + Oxaloacetate <=> ADP + Phosphoenolpyruvate + CO2 (R00341, EC 4.1.1.49). Catalysed by phosphoenolpyruvate carboxykinase (ATP): pckA (CHH17_07585), pckA (CHH17_12830).
(2) Phosphoenolpyruvate <=> 2-Phospho-D-glycerate. Reaction R00658 (CHH17_14080), as in step 9 of reaction sequence 6.
(3) 2-Phospho-D-glycerate <=> 3-Phospho-D-glycerate. Reaction R01518 (CHH17_01145), as in step 8 of reaction sequence 6.
(4) 3-Phospho-D-glycerate <=> 3-Phospho-D-glyceroyl phosphate. Reaction R01512 (pgk), as in step 7 of reaction sequence 6.
(5) 3-Phospho-D-glyceroyl phosphate <=> D-Glyceraldehyde 3-phosphate. Reaction R01061 (CHH17_08615, gap), as in step 6 of reaction sequence 6.
(6) D-Glyceraldehyde 3-phosphate <=> Glycerone phosphate. Reaction R01015 (CHH17_06530), as in step 5 of reaction sequence 6.

Name of this pathway: Metabolic pathways - Candidatus Fluviicola riflensis
KEGG pathway flu01100
Class: Pathway map
